GCA_000011065.1 (dienerlab/2026_strain_course): Fe(II) oxidation
Organism: an organism or community that the file does not name
14 reactions and 11 genes.

1. quinone reductase, EC 7.1.1.2
   H+ + NADH + Menaquinone 7 → NAD + mql7  (cytosol)
   Genes: AE015928_1_2871

2. NADH:ubiquinone oxidoreductase, EC 7.1.1.2
   H+ + NADH + Q → NAD + QH2  (cytosol)
   Genes: ((AE015928_1_1184 or AE015928_1_128) and AE015928_1_1185 and AE015928_1_1189 and AE015928_1_1190 and AE015928_1_4163 and AE015928_1_4164 and AE015928_1_4165 and AE015928_1_4169 and AE015928_1_4170) or AE015928_1_2871

3. NADH dehydrogenase (ubiquinone-8 & 3 protons) (periplasm), EC 7.1.1.2
   5 H+ [cytosol] + NADH [cytosol] + Ubiquinone-8 [cytosol] ⇌ NAD [cytosol] + 4 H+ [extracellular space] + Ubiquinol-8 [cytosol]
   Genes: AE015928_1_2871

4. dihydronicotinamide adenine dinucleotide-coenzyme Q reductase, EC 7.1.1.2
   H+ + NADH + Ubiquinone-8 → NAD + Ubiquinol-8  (cytosol)
   Genes: AE015928_1_2871

5. Complex I dehydrogenase, EC 7.1.1.2
   H+ + NADH + Ubiquinone-6 → NAD + Ubiquinol-6  (cytosol)
   Genes: AE015928_1_2871

6. NADH dehydrogenase (menaquinone-7 & 4 protons), EC 7.1.1.2
   5 H+ [cytosol] + NADH [cytosol] + Menaquinone 7 [cytosol] → NAD [cytosol] + 4 H+ [extracellular space] + mql7 [cytosol]
   Genes: AE015928_1_2871

7. NADH dehydrogenase (methylmenaquinone7 & no proton), EC 7.1.1.2
   H+ + NADH + methylmenaquinone 7 → NAD + methymenaquinol 7  (cytosol)
   Genes: AE015928_1_2871

8. NADH dehydrogenase (methylmenaquinone-7 & 4 protons), EC 7.1.1.2
   5 H+ [cytosol] + NADH [cytosol] + methylmenaquinone 7 [cytosol] ⇌ NAD [cytosol] + 4 H+ [extracellular space] + methymenaquinol 7 [cytosol]
   Genes: AE015928_1_2871

9. NADH dehydrogenase (menaquinone-8 & 0 protons), EC 7.1.1.2
   H+ + NADH + Menaquinone 8 → NAD + Menaquinol 8  (cytosol)
   Genes: AE015928_1_2871

10. NADH dehydrogenase (menaquinone-8 & 3 protons) (periplasm), EC 7.1.1.2
   NAD [cytosol] + 3 H+ [extracellular space] + Menaquinol 8 [cytosol] → 4 H+ [cytosol] + NADH [cytosol] + Menaquinone 8 [cytosol]
   Genes: AE015928_1_2871

11. NADH dehydrogenase (menaquinone-8 & 2 protons), EC 7.1.1.2
   3 H+ [cytosol] + NADH [cytosol] + Menaquinone 8 [cytosol] → NAD [cytosol] + 2 H+ [extracellular space] + Menaquinol 8 [cytosol]
   Genes: AE015928_1_2871

12. NADH dehydrogenase (demethylmenaquinone-8 & 3 protons) (periplasm), EC 7.1.1.2
   NAD [cytosol] + 3 H+ [extracellular space] + 2-Demethylmenaquinol 8 [cytosol] → 4 H+ [cytosol] + NADH [cytosol] + 2-Demethylmenaquinone 8 [cytosol]
   Genes: AE015928_1_2871

13. quinone reductase, EC 7.1.1.2
   H+ + NADH + 2-Demethylmenaquinone 8 → NAD + 2-Demethylmenaquinol 8  (cytosol)
   Genes: AE015928_1_2871

14. NADH dehydrogenase (demethylmenaquinone-8 & 2.8 protons), EC 7.1.1.2
   3.8 H+ [cytosol] + NADH [cytosol] + 2-Demethylmenaquinone 8 [cytosol] → NAD [cytosol] + 2.8 H+ [extracellular space] + 2-Demethylmenaquinol 8 [cytosol]
   Genes: AE015928_1_2871